Pathway: Fatty acid metabolism - Methylacidiphilum caldifontis
KEGG pathway mcao01212
Organism: Methylacidiphilum caldifontis (Prokaryotes > Bacteria > Verrucomicrobiota > Methylacidiphilum)
Genes are placed on KEGG's reference pathway by orthology. The organism may not use every step.
Class: Pathway map

## Fatty acid biosynthesis, elongation (module M00083, complete in this genome)
1) Acetyl-[acyl-carrier protein] + Malonyl-[acyl-carrier protein] => Acetoacetyl-[acp]. Acetyl-[acyl-carrier protein] + Malonyl-[acyl-carrier protein] <=> Acetoacetyl-[acp] + CO2 + Acyl-carrier protein (R04355, EC 2.3.1.179). Catalysed by 3-oxoacyl-[acyl-carrier-protein] synthase II: fabF (IT6_08150).
2) Acetoacetyl-[acp] => (3R)-3-Hydroxybutanoyl-[acyl-carrier protein]. (3R)-3-Hydroxybutanoyl-[acyl-carrier protein] + NADP+ <=> Acetoacetyl-[acp] + NADPH + H+ (R04533, EC 1.1.1.100). Catalysed by 3-oxoacyl-[acyl-carrier protein] reductase: IT6_03015, fabG (IT6_08160).
3) (3R)-3-Hydroxybutanoyl-[acyl-carrier protein] => But-2-enoyl-[acyl-carrier protein]. (3R)-3-Hydroxybutanoyl-[acyl-carrier protein] <=> But-2-enoyl-[acyl-carrier protein] + H2O (R04428, EC 4.2.1.59). Catalysed by UDP-3-O-[3-hydroxymyristoyl] N-acetylglucosamine deacetylase / 3-hydroxyacyl-[acyl-carrier-protein] dehydratase: IT6_05215.
4) But-2-enoyl-[acyl-carrier protein] => Butyryl-[acp]. Butyryl-[acp] + NAD+ <=> But-2-enoyl-[acyl-carrier protein] + NADH + H+ (R04429, EC 1.3.1.9). Catalysed by enoyl-[acyl-carrier protein] reductase I: IT6_09195. Alternatively: Butyryl-[acp] + NADP+ <=> But-2-enoyl-[acyl-carrier protein] + NADPH + H+ (R04430, EC 1.3.1.10). Catalysed by enoyl-[acyl-carrier protein] reductase I: IT6_09195.
5) Butyryl-[acp] + Malonyl-[acyl-carrier protein] => 3-Oxohexanoyl-[acp]. Butyryl-[acp] + Malonyl-[acyl-carrier protein] <=> 3-Oxohexanoyl-[acp] + CO2 + Acyl-carrier protein (R04952, EC 2.3.1.179). Catalysed by 3-oxoacyl-[acyl-carrier-protein] synthase II: fabF.
6) 3-Oxohexanoyl-[acp] => (3R)-3-Hydroxyhexanoyl-[acyl-carrier protein]. (3R)-3-Hydroxyhexanoyl-[acyl-carrier protein] + NADP+ <=> 3-Oxohexanoyl-[acp] + NADPH + H+ (R04953, EC 1.1.1.100). Catalysed by 3-oxoacyl-[acyl-carrier protein] reductase: IT6_03015, fabG.
7) (3R)-3-Hydroxyhexanoyl-[acyl-carrier protein] => trans-Hex-2-enoyl-[acp]. (3R)-3-Hydroxyhexanoyl-[acyl-carrier protein] <=> trans-Hex-2-enoyl-[acp] + H2O (R04954, EC 4.2.1.59). Catalysed by UDP-3-O-[3-hydroxymyristoyl] N-acetylglucosamine deacetylase / 3-hydroxyacyl-[acyl-carrier-protein] dehydratase: IT6_05215.
8) trans-Hex-2-enoyl-[acp] => Hexanoyl-[acp]. Hexanoyl-[acp] + NAD+ <=> trans-Hex-2-enoyl-[acp] + NADH + H+ (R04955, EC 1.3.1.9). Catalysed by enoyl-[acyl-carrier protein] reductase I: IT6_09195. Alternatively: Hexanoyl-[acp] + NADP+ <=> trans-Hex-2-enoyl-[acp] + NADPH + H+ (R04956, EC 1.3.1.10). Catalysed by enoyl-[acyl-carrier protein] reductase I: IT6_09195.
9) Hexanoyl-[acp] + Malonyl-[acyl-carrier protein] => 3-Oxooctanoyl-[acp]. Hexanoyl-[acp] + Malonyl-[acyl-carrier protein] <=> 3-Oxooctanoyl-[acp] + CO2 + Acyl-carrier protein (R04957, EC 2.3.1.179). Catalysed by 3-oxoacyl-[acyl-carrier-protein] synthase II: fabF.
10) 3-Oxooctanoyl-[acp] => (3R)-3-Hydroxyoctanoyl-[acyl-carrier protein]. (3R)-3-Hydroxyoctanoyl-[acyl-carrier protein] + NADP+ <=> 3-Oxooctanoyl-[acp] + NADPH + H+ (R04536, EC 1.1.1.100). Catalysed by 3-oxoacyl-[acyl-carrier protein] reductase: IT6_03015, fabG.
11) (3R)-3-Hydroxyoctanoyl-[acyl-carrier protein] => trans-Oct-2-enoyl-[acp]. (3R)-3-Hydroxyoctanoyl-[acyl-carrier protein] <=> trans-Oct-2-enoyl-[acp] + H2O (R04537, EC 4.2.1.59). Catalysed by UDP-3-O-[3-hydroxymyristoyl] N-acetylglucosamine deacetylase / 3-hydroxyacyl-[acyl-carrier-protein] dehydratase: IT6_05215.
12) trans-Oct-2-enoyl-[acp] => Octanoyl-[acp]. Octanoyl-[acp] + NAD+ <=> trans-Oct-2-enoyl-[acp] + NADH + H+ (R04958, EC 1.3.1.9). Catalysed by enoyl-[acyl-carrier protein] reductase I: IT6_09195. Alternatively: Octanoyl-[acp] + NADP+ <=> trans-Oct-2-enoyl-[acp] + NADPH + H+ (R04959, EC 1.3.1.10). Catalysed by enoyl-[acyl-carrier protein] reductase I: IT6_09195.
13) Octanoyl-[acp] + Malonyl-[acyl-carrier protein] => 3-Oxodecanoyl-[acp]. Octanoyl-[acp] + Malonyl-[acyl-carrier protein] <=> 3-Oxodecanoyl-[acp] + CO2 + Acyl-carrier protein (R04960, EC 2.3.1.179). Catalysed by 3-oxoacyl-[acyl-carrier-protein] synthase II: fabF.
14) 3-Oxodecanoyl-[acp] => (3R)-3-Hydroxydecanoyl-[acyl-carrier protein]. (3R)-3-Hydroxydecanoyl-[acyl-carrier protein] + NADP+ <=> 3-Oxodecanoyl-[acp] + NADPH (R04534, EC 1.1.1.100). Catalysed by 3-oxoacyl-[acyl-carrier protein] reductase: IT6_03015, fabG.
15) (3R)-3-Hydroxydecanoyl-[acyl-carrier protein] => trans-Dec-2-enoyl-[acp]. (3R)-3-Hydroxydecanoyl-[acyl-carrier protein] <=> trans-Dec-2-enoyl-[acp] + H2O (R04535, EC 4.2.1.59). Catalysed by UDP-3-O-[3-hydroxymyristoyl] N-acetylglucosamine deacetylase / 3-hydroxyacyl-[acyl-carrier-protein] dehydratase: IT6_05215.
16) trans-Dec-2-enoyl-[acp] => Decanoyl-[acp]. Decanoyl-[acp] + NAD+ <=> trans-Dec-2-enoyl-[acp] + NADH + H+ (R04961, EC 1.3.1.9). Catalysed by enoyl-[acyl-carrier protein] reductase I: IT6_09195. Alternatively: Decanoyl-[acp] + NADP+ <=> trans-Dec-2-enoyl-[acp] + NADPH + H+ (R04962, EC 1.3.1.10). Catalysed by enoyl-[acyl-carrier protein] reductase I: IT6_09195.
17) Decanoyl-[acp] + Malonyl-[acyl-carrier protein] => 3-Oxododecanoyl-[acp]. Decanoyl-[acp] + Malonyl-[acyl-carrier protein] <=> 3-Oxododecanoyl-[acp] + CO2 + Acyl-carrier protein (R04963, EC 2.3.1.179). Catalysed by 3-oxoacyl-[acyl-carrier-protein] synthase II: fabF.
18) 3-Oxododecanoyl-[acp] => (3R)-3-Hydroxydodecanoyl-[acyl-carrier protein]. (3R)-3-Hydroxydodecanoyl-[acyl-carrier protein] + NADP+ <=> 3-Oxododecanoyl-[acp] + NADPH + H+ (R04964, EC 1.1.1.100). Catalysed by 3-oxoacyl-[acyl-carrier protein] reductase: IT6_03015, fabG.
19) (3R)-3-Hydroxydodecanoyl-[acyl-carrier protein] => trans-Dodec-2-enoyl-[acp]. (3R)-3-Hydroxydodecanoyl-[acyl-carrier protein] <=> trans-Dodec-2-enoyl-[acp] + H2O (R04965, EC 4.2.1.59). Catalysed by UDP-3-O-[3-hydroxymyristoyl] N-acetylglucosamine deacetylase / 3-hydroxyacyl-[acyl-carrier-protein] dehydratase: IT6_05215.
20) trans-Dodec-2-enoyl-[acp] => Dodecanoyl-[acyl-carrier protein]. Dodecanoyl-[acyl-carrier protein] + NAD+ <=> trans-Dodec-2-enoyl-[acp] + NADH + H+ (R04724, EC 1.3.1.9). Catalysed by enoyl-[acyl-carrier protein] reductase I: IT6_09195. Alternatively: Dodecanoyl-[acyl-carrier protein] + NADP+ <=> trans-Dodec-2-enoyl-[acp] + NADPH + H+ (R04725, EC 1.3.1.10). Catalysed by enoyl-[acyl-carrier protein] reductase I: IT6_09195.
21) Dodecanoyl-[acyl-carrier protein] + Malonyl-[acyl-carrier protein] => 3-Oxotetradecanoyl-[acp]. Dodecanoyl-[acyl-carrier protein] + Malonyl-[acyl-carrier protein] <=> 3-Oxotetradecanoyl-[acp] + CO2 + Acyl-carrier protein (R04726, EC 2.3.1.179). Catalysed by 3-oxoacyl-[acyl-carrier-protein] synthase II: fabF.
22) 3-Oxotetradecanoyl-[acp] => (3R)-3-Hydroxytetradecanoyl-[acyl-carrier protein]. (3R)-3-Hydroxytetradecanoyl-[acyl-carrier protein] + NADP+ <=> 3-Oxotetradecanoyl-[acp] + NADPH + H+ (R04566, EC 1.1.1.100). Catalysed by 3-oxoacyl-[acyl-carrier protein] reductase: IT6_03015, fabG.
23) (3R)-3-Hydroxytetradecanoyl-[acyl-carrier protein] => trans-Tetradec-2-enoyl-[acp]. (3R)-3-Hydroxytetradecanoyl-[acyl-carrier protein] <=> trans-Tetradec-2-enoyl-[acp] + H2O (R04568, EC 4.2.1.59). Catalysed by UDP-3-O-[3-hydroxymyristoyl] N-acetylglucosamine deacetylase / 3-hydroxyacyl-[acyl-carrier-protein] dehydratase: IT6_05215.
24) trans-Tetradec-2-enoyl-[acp] => Tetradecanoyl-[acp]. Tetradecanoyl-[acp] + NAD+ <=> trans-Tetradec-2-enoyl-[acp] + NADH + H+ (R04966, EC 1.3.1.9). Catalysed by enoyl-[acyl-carrier protein] reductase I: IT6_09195. Alternatively: Tetradecanoyl-[acp] + NADP+ <=> trans-Tetradec-2-enoyl-[acp] + NADPH + H+ (R04967, EC 1.3.1.10). Catalysed by enoyl-[acyl-carrier protein] reductase I: IT6_09195.
25) Tetradecanoyl-[acp] + Malonyl-[acyl-carrier protein] => 3-Oxohexadecanoyl-[acp]. Tetradecanoyl-[acp] + Malonyl-[acyl-carrier protein] <=> 3-Oxohexadecanoyl-[acp] + CO2 + Acyl-carrier protein (R04968, EC 2.3.1.179). Catalysed by 3-oxoacyl-[acyl-carrier-protein] synthase II: fabF.
26) 3-Oxohexadecanoyl-[acp] => (3R)-3-Hydroxypalmitoyl-[acyl-carrier protein]. (3R)-3-Hydroxypalmitoyl-[acyl-carrier protein] + NADP+ <=> 3-Oxohexadecanoyl-[acp] + NADPH + H+ (R04543, EC 1.1.1.100). Catalysed by 3-oxoacyl-[acyl-carrier protein] reductase: IT6_03015, fabG.
27) (3R)-3-Hydroxypalmitoyl-[acyl-carrier protein] => trans-Hexadec-2-enoyl-[acp]. (3R)-3-Hydroxypalmitoyl-[acyl-carrier protein] <=> trans-Hexadec-2-enoyl-[acp] + H2O (R04544, EC 4.2.1.59). Catalysed by UDP-3-O-[3-hydroxymyristoyl] N-acetylglucosamine deacetylase / 3-hydroxyacyl-[acyl-carrier-protein] dehydratase: IT6_05215.
28) trans-Hexadec-2-enoyl-[acp] => Hexadecanoyl-[acp]. Hexadecanoyl-[acp] + NAD+ <=> trans-Hexadec-2-enoyl-[acp] + NADH + H+ (R04969, EC 1.3.1.9). Catalysed by enoyl-[acyl-carrier protein] reductase I: IT6_09195. Alternatively: Hexadecanoyl-[acp] + NADP+ <=> trans-Hexadec-2-enoyl-[acp] + NADPH + H+ (R04970, EC 1.3.1.10). Catalysed by enoyl-[acyl-carrier protein] reductase I: IT6_09195.

## Fatty acid biosynthesis, initiation (module M00082, complete in this genome)
1) Acetyl-CoA => Malonyl-CoA. ATP + Acetyl-CoA + HCO3- <=> ADP + Orthophosphate + Malonyl-CoA (R00742, EC 6.4.1.2). Catalysed by acetyl-CoA carboxylase, biotin carboxylase subunit: accC (IT6_07890); acetyl-CoA carboxylase carboxyl transferase subunit alpha: IT6_09110; acetyl-CoA carboxylase carboxyl transferase subunit beta: IT6_09095; acetyl-CoA carboxylase biotin carboxyl carrier protein: accB (IT6_09165).
2) Malonyl-CoA => Malonyl-[acyl-carrier protein]. Malonyl-CoA + Acyl-carrier protein <=> CoA + Malonyl-[acyl-carrier protein] (R01626, EC 2.3.1.39). Catalysed by [acyl-carrier-protein] S-malonyltransferase: IT6_08165.
3) From the substrate of step 1: Acetyl-CoA => Acetyl-[acyl-carrier protein]. Reaction R01624. No gene is listed for this step.
4) Acetyl-[acyl-carrier protein] + Malonyl-[acyl-carrier protein] => Acetoacetyl-[acp]. Reaction R04355 (fabF), as in step 1 of module M00083.
- Alternative to steps 3-4: Acetyl-CoA + Malonyl-[acyl-carrier protein] => Acetoacetyl-[acp]. Acetyl-CoA + Malonyl-[acyl-carrier protein] <=> Acetoacetyl-[acp] + CoA + CO2 (R10707, EC 2.3.1.180). Catalysed by 3-oxoacyl-[acyl-carrier-protein] synthase III: IT6_00770.

## Further reactions
- Hexadecanoyl-[acp] => 3-Oxostearoyl-[acp]. Hexadecanoyl-[acp] + Malonyl-[acyl-carrier protein] <=> 3-Oxostearoyl-[acp] + Acyl-carrier protein + CO2 (R07762, EC 2.3.1.179). Catalysed by 3-oxoacyl-[acyl-carrier-protein] synthase II: fabF.
- 3-Oxostearoyl-[acp] => (3R)-3-Hydroxyoctadecanoyl-[acyl-carrier protein]. 3-Oxostearoyl-[acp] + NADPH + H+ <=> (3R)-3-Hydroxyoctadecanoyl-[acyl-carrier protein] + NADP+ (R07763, EC 1.1.1.100). Catalysed by 3-oxoacyl-[acyl-carrier protein] reductase: IT6_03015, fabG.
- (2E)-Octadecenoyl-[acp] => Octadecanoyl-[acyl-carrier protein]. (2E)-Octadecenoyl-[acp] + NADH + H+ <=> Octadecanoyl-[acyl-carrier protein] + NAD+ (R07765, EC 1.3.1.9). Catalysed by enoyl-[acyl-carrier protein] reductase I: IT6_09195.

## Modules complete in this genome
- Fatty acid biosynthesis, initiation (M00082)
- Fatty acid biosynthesis, elongation (M00083)
